One subsystem of Shewanella_baltica_S30_bc25_testmultiplegenomes (TheMEMOLab/SalmonMicrobialGenomeAtlas_SMGA), a genome-scale metabolic model of Shewanella baltica: 18 reactions and 16 genes.
The model file names no subsystems; reactions are grouped by the subsystem or pathway that their identifiers have in BiGG, VMH, KEGG or MetaCyc, so a group may be only a fragment of its pathway.

- ATP + D-Ribose -> H+ + ADP + Alpha-D-Ribose 5-phosphate in the cytosol. ATP D ribose 5 phosphotransferase (EC 2.7.1.15), encoded by Shewanella_baltica_S30_bc25__testmultiplegenomes.RAST.CDS.738.
- ATP + Alpha-D-Ribose 5-phosphate <-> H+ + AMP + 5-Phospho-alpha-D-ribose 1-diphosphate in the cytosol. ATP D ribose 5 phosphate diphosphotransferase (EC 2.7.6.1), encoded by Shewanella_baltica_S30_bc25__testmultiplegenomes.RAST.CDS.768.
- Alpha-D-Ribose 5-phosphate <-> D-Ribulose 5-phosphate in the cytosol. D ribose 5 phosphate aldose ketose isomerase (EC 5.3.1.6), encoded by Shewanella_baltica_S30_bc25__testmultiplegenomes.RAST.CDS.1025.
- D-Ribulose 5-phosphate <-> D-Xylulose 5-phosphate in the cytosol. D Ribulose 5 phosphate 3 epimerase (EC 5.1.3.1), encoded by Shewanella_baltica_S30_bc25__testmultiplegenomes.RAST.CDS.268.
- Phosphate + D-Xylulose 5-phosphate -> H2O + Acetyl phosphate + Glyceraldehyde 3-phosphate in the cytosol. D Xylulose 5 phosphate D glyceraldehyde 3 phosphate lyase adding phosphate acetyl phosphate forming (EC 4.1.2.22, 4.1.2.9), encoded by Shewanella_baltica_S30_bc25__testmultiplegenomes.RAST.CDS.3446.
- 2-Deoxy-D-ribose 5-phosphate <-> Acetaldehyde + Glyceraldehyde 3-phosphate in the cytosol. 2 deoxy D ribose 5 phosphate acetaldehyde lyase D glyceraldehyde 3 phosphate forming (EC 4.1.2.4), encoded by Shewanella_baltica_S30_bc25__testmultiplegenomes.RAST.CDS.3395 or Shewanella_baltica_S30_bc25__testmultiplegenomes.RAST.CDS.1103.
- Glyceraldehyde 3-phosphate + Sedoheptulose 7-phosphate <-> Alpha-D-Ribose 5-phosphate + D-Xylulose 5-phosphate in the cytosol. Sedoheptulose 7 phosphate D glyceraldehyde 3 phosphate glycolaldehyde transferase (EC 2.2.1.1), encoded by Shewanella_baltica_S30_bc25__testmultiplegenomes.RAST.CDS.859.
- Alpha-D-Ribose 5-phosphate -> Alpha-D-Ribose 1-phosphate in the cytosol. D Ribose 1 5 phosphomutase (EC 5.4.2.2, 5.4.2.7), encoded by Shewanella_baltica_S30_bc25__testmultiplegenomes.RAST.CDS.1105.
- Glyceraldehyde 3-phosphate + Sedoheptulose 7-phosphate <-> D-Fructose 6-phosphate + D-Erythrose 4-phosphate in the cytosol. sedoheptulose 7 phosphate D glyceraldehyde 3 phosphate glyceronetransferase (EC 2.2.1.2), encoded by Shewanella_baltica_S30_bc25__testmultiplegenomes.RAST.CDS.3448.
- H2O + D Glucono 1 5 lactone -> H+ + D-Gluconate in the cytosol. D Glucono 1 5 lactone lactonohydrolase (EC 3.1.1.17), encoded by Shewanella_baltica_S30_bc25__testmultiplegenomes.RAST.CDS.3107.
- ATP + D-Gluconate -> H+ + ADP + 6-Phospho-D-gluconate in the cytosol. ATP D Gluconate 6 phosphotransferase (EC 2.7.1.12), encoded by Shewanella_baltica_S30_bc25__testmultiplegenomes.RAST.CDS.289.
- NADP+ + 6-Phospho-D-gluconate -> CO2 + NADPH + D-Ribulose 5-phosphate in the cytosol. 6 phospho D gluconate NADP plus 2 oxidoreductase decarboxylating (EC 1.1.1.351, 1.1.1.44), encoded by Shewanella_baltica_S30_bc25__testmultiplegenomes.RAST.CDS.1524 or Shewanella_baltica_S30_bc25__testmultiplegenomes.RAST.CDS.1524.
- 6-Phospho-D-gluconate -> H2O + 2-Dehydro-3-deoxy-D-gluconate 6-phosphate in the cytosol. 6 Phospho D gluconate hydro lyase2 dehydro 3 deoxy 6 phospho D gluconate forming (EC 4.2.1.12), encoded by Shewanella_baltica_S30_bc25__testmultiplegenomes.RAST.CDS.2136.
- 2-Dehydro-3-deoxy-D-gluconate 6-phosphate -> Pyruvate + Glyceraldehyde 3-phosphate in the cytosol. 2 dehydro 3 deoxy D gluconate 6 phosphate D glyceraldehyde 3 phosphate lyase (EC 4.1.2.-, 4.1.2.14), encoded by Shewanella_baltica_S30_bc25__testmultiplegenomes.RAST.CDS.2137.
- 6-Phospho-D-gluconate -> H2O + 2-Dehydro-3-deoxy-D-galactonate 6-phosphate in the cytosol. 6 Phospho D gluconate hydro lyase2 dehydro 3 deoxy 6 phospho D gluconate forming (EC 4.2.1.12), encoded by Shewanella_baltica_S30_bc25__testmultiplegenomes.RAST.CDS.2136.
- H2O + 6-phospho-D-glucono-1,5-lactone -> H+ + 6-Phospho-D-gluconate in the cytosol. 6 Phospho D glucono 1 5 lactone lactonohydrolase (EC 3.1.1.31), encoded by Shewanella_baltica_S30_bc25__testmultiplegenomes.RAST.CDS.2135.
- 2-Deoxy-D-ribose 1-phosphate <-> 2-Deoxy-D-ribose 5-phosphate in the cytosol. 2 deoxy D ribose 1 phosphate 1 5 phosphomutase (EC 5.4.2.7), encoded by Shewanella_baltica_S30_bc25__testmultiplegenomes.RAST.CDS.1105.
- H+ + ADP + 2-Deoxy-D-ribose 5-phosphate <-> ATP + Deoxyribose in the cytosol. R02750 (EC 2.7.1.15), encoded by Shewanella_baltica_S30_bc25__testmultiplegenomes.RAST.CDS.738.

Genes: Shewanella_baltica_S30_bc25__testmultiplegenomes.RAST.CDS.768, Shewanella_baltica_S30_bc25__testmultiplegenomes.RAST.CDS.738, Shewanella_baltica_S30_bc25__testmultiplegenomes.RAST.CDS.1025, Shewanella_baltica_S30_bc25__testmultiplegenomes.RAST.CDS.1105, Shewanella_baltica_S30_bc25__testmultiplegenomes.RAST.CDS.3395, Shewanella_baltica_S30_bc25__testmultiplegenomes.RAST.CDS.1103, Shewanella_baltica_S30_bc25__testmultiplegenomes.RAST.CDS.3107, Shewanella_baltica_S30_bc25__testmultiplegenomes.RAST.CDS.1524, Shewanella_baltica_S30_bc25__testmultiplegenomes.RAST.CDS.268, Shewanella_baltica_S30_bc25__testmultiplegenomes.RAST.CDS.3446, Shewanella_baltica_S30_bc25__testmultiplegenomes.RAST.CDS.859, Shewanella_baltica_S30_bc25__testmultiplegenomes.RAST.CDS.289, Shewanella_baltica_S30_bc25__testmultiplegenomes.RAST.CDS.3448, Shewanella_baltica_S30_bc25__testmultiplegenomes.RAST.CDS.2135, Shewanella_baltica_S30_bc25__testmultiplegenomes.RAST.CDS.2136, Shewanella_baltica_S30_bc25__testmultiplegenomes.RAST.CDS.2137

Subsystem: Pentose phosphate pathway